AGORA2 Streptococcus oralis Uo5: genome-scale metabolic model of Streptococcus oralis Uo5 (version 2.01)
AGORA2 reconstructs the metabolism of human-associated microbes: drafts from KBase/ModelSEED refined with the DEMETER pipeline (Heinken et al. 2023, PMID 36658342).

The model has 1089 reactions, 961 metabolites and 612 genes. Metabolites by compartment: cytosol 835, extracellular space 126.

Subsystems (reactions, genes):
- Transport, extracellular: 142, 97
- Exchange/demand reaction: 137, 110
- Glycerophospholipid metabolism: 125, 18
- Fatty acid synthesis: 78, 3
- Nucleotide interconversion: 62, 30
- Cell wall biosynthesis: 53, 22
- Folate metabolism: 28, 25
- Glycolysis/gluconeogenesis: 24, 29
- Valine, leucine, and isoleucine metabolism: 23, 13
- Pyrimidine synthesis: 23, 15
- Methionine and cysteine metabolism: 21, 22
- Starch and sucrose metabolism: 21, 8
- Peptide metabolism: 18, 2
- Aminosugar metabolism: 17, 16
- Pentose phosphate pathway: 16, 14
- Pyruvate metabolism: 15, 15
- Arginine and proline metabolism: 15, 11
- Pyrimidine catabolism: 15, 12
- Tryptophan metabolism: 12, 15
- Phenylalanine metabolism: 12, 13
- NAD metabolism: 12, 12
- Galactose metabolism: 11, 12
- Purine synthesis: 11, 10
- Glycine, serine, alanine, and threonine metabolism: 11, 11
- Lysine metabolism: 10, 8
- CoA synthesis: 10, 9
- Alanine and aspartate metabolism: 10, 10
- Thiamine metabolism: 10, 10
- Purine catabolism: 9, 7
- Fructose and mannose metabolism: 9, 8
- Fatty acid oxidation: 8, 4
- Propanoate metabolism: 7, 6
- Vitamin B6 metabolism: 6, 5
- Pentose and glucuronate interconversions: 6, 7
- Squalene and cholesterol synthesis: 6, 7
- Terpenoid backbone biosynthesis: 6, 2
- Vitamin B12 metabolism: 5, 0
- Glutamate metabolism: 5, 5
- Drug metabolism: 5, 3
- Vitamin B2 metabolism: 5, 5
- Plant polysaccharide degradation: 5, 3
- Tyrosine metabolism: 4, 6
- Nucleotide salvage pathway: 4, 4
- Reactions with no subsystem: 4, 10
- Cholesterol metabolism: 4, 2
- Glutathione metabolism: 3, 3
- Tetrahydrobiopterin metabolism: 3, 2
- Citric acid cycle: 3, 2
- Urea cycle: 3, 2
- Lipopolysaccharide biosynthesis: 3, 3
- Inositol phosphate metabolism: 3, 1
- Butanoate metabolism: 2, 5
- Biotin metabolism: 2, 3
- Heme synthesis: 2, 2
- Histidine metabolism: 2, 2
- Miscellaneous: 2, 2
- Unassigned: 2, 2
- ROS detoxification: 2, 2
- Sulfur metabolism: 2, 3
- Benzoate degradation: 1, 1
- Beta-alanine metabolism: 1, 1
- Ubiquinone and other terpenoid-quinone biosynthesis: 1, 1
- Ascorbate and aldarate metabolism: 1, 1
- tRNA Charging: 1, 1
- Taurine and hypotaurine metabolism: 1, 1
- O-glycan degradation: 1, 1
- Glyoxylate and dicarboxylate metabolism: 1, 1
- Oxidative phosphorylation: 1, 1
- Vitamin A metabolism: 1, 2
- Lipoate metabolism: 1, 1
- Nucleotide sugar metabolism: 1, 1
- Others: 1, 2
- CoA catabolism: 1, 1
- Bile acid synthesis: 1, 2

Biomass reaction biomass140: 0.0079397 10-Formyltetrahydrofolate + 0.0079397 2-Demethylmenaquinone 8 + 0.0079397 5-Methyltetrahydrofolate + 0.0079397 acyl carrier protein + 0.0018061 Peptidoglycan polymer (n subunits) + 0.0079397 Adenosylcobalamin + 0.0018061 Anteisoheptadecanoyllipoteichoic acid (n=24), linked, unsubstituted + 0.0018061 Anteisoheptadecanoyllipoteichoic acid (n=24), linked, N-acetyl-D-glucosamine + 0.0018061 Anteisoheptadecanoyllipoteichoic acid (n=24), linked, D-alanine substituted + 0.0018061 Anteisoheptadecanoyllipoteichoic acid (n=24), linked, glucose substituted + 0.26756 L-alanine + 0.0079397 S-Adenosyl-L-methionine + 0.1934 L-arginine + 0.14833 L-asparagine + 0.14833 L-aspartate + 41.2914 ATP + 0.0079397 calcium(2+) + 0.0079397 Chloride + 0.0085871 cardiolipin (tetraoctadecanoyl, n-C18:0) + 0.0085871 cardiolipin (14-methyl-hexadecanoyl, anteiso-C17) + 0.0085871 cardiolipin (15-methyl-hexadecanoyl, iso-C17) + 0.0079397 Coenzyme A + 0.0079397 Co2+ + 0.026124 CTP + 0.0079397 Cu2+ + 0.056954 L-cysteine + 0.01582 dATP + 0.011056 dCTP + 0.011056 dGTP + DNA replication + 0.01582 dTTP + 0.0079397 Flavin adenine dinucleotide oxidized + 0.0079397 Fe2+ + 0.0079397 Fe3+ + 0.26101 L-glutamine + 0.26101 L-glutamate + 0.40933 Glycine + 0.0018061 glycerol teichoic acid (n=45), linked, unsubstituted + 0.0018061 glycerol teichoic acid (n=45), linked, D-ala substituted + 0.0018061 glycerol teichoic acid (n=45), linked, glucose substituted + 0.0079397 Reduced glutathione + 0.042403 GTP + 41.257 proton + 0.081948 L-histidine + 0.0018061 Isoheptadecanoyllipoteichoic acid (n=24), linked, unsubstituted + 0.0018061 Isoheptadecanoyllipoteichoic acid (n=24), linked, N-acetyl-D-glucosamine + 0.0018061 Isoheptadecanoyllipoteichoic acid (n=24), linked, D-alanine substituted + 0.0018061 Isoheptadecanoyllipoteichoic acid (n=24), linked, glucose substituted + 0.27043 L-isoleucine + 0.0079397 potassium + 0.34746 L-leucine + 0.3237 L-lysine + 0.1135 L-methionine + 0.0079397 magnesium + 0.0079397 Mn2+ + 0.0079397 Menaquinone 8 + 0.0079397 Nicotinamide adenine dinucleotide + 0.0079397 Nicotinamide adenine dinucleotide phosphate + 0.0085871 phosphatidylethanolamine (dioctadecanoyl, n-C18:0) + 0.0085871 Phosphatidylethanolamine (14-methyl-hexadecanoyl, anteiso-C17) + 0.0085871 Phosphatidylethanolamine (15-methyl-hexadecanoyl, iso-C17) + 0.0085871 Phosphatidylglycerol (dioctadecanoyl, n-C18:0) + 0.0085871 Phosphatidylglycerol (14-methyl-hexadecanoyl, anteiso-C17) + 0.0085871 Phosphatidylglycerol (15-methyl-hexadecanoyl, iso-C17) + 0.17619 L-phenylalanine + 0.0079397 Protoheme + 0.16103 L-proline + Protein biosynthesis + 0.0079397 Putrescine + 0.0079397 Pyridoxal 5-phosphate + 0.0079397 Ubiquinone-8 + 0.0079397 Riboflavin + RNA transcription + 0.21675 L-serine + 0.0079397 Siroheme + 0.0079397 sulfate + 0.0079397 Spermidine + 0.0018061 Stearoyllipoteichoic acid (n=24), linked, unsubstituted + 0.0018061 Stearoyllipoteichoic acid (n=24), linked, N-acetyl-D-glucosamine + 0.0018061 Stearoyllipoteichoic acid (n=24), linked, D-alanine substituted + 0.0018061 Stearoyllipoteichoic acid (n=24), linked, glucose substituted + 0.0018061 minor teichoic acid (acetylgalactosamine glucose phosphate, n=30) + 0.0079397 5,6,7,8-Tetrahydrofolate + 0.0079397 Thiamine diphosphate + 0.18684 L-threonine + 0.054496 L-tryptophan + 0.11104 L-tyrosine + 0.0018061 Undecaprenyl diphosphate + 0.028225 UTP + 0.30772 L-valine + 0.0079397 Zinc => 0.0072242 Peptidoglycan polymer (n-1 subunits) + 41.257 ADP + 0.0079397 apoprotein + Produced biomass + 0.0079397 Cobinamide + 0.0079397 5,6-Dimethylbenzimidazole + 45.354 Water + 41.2491 hydrogenphosphate + 0.1849 Diphosphate